Transport, Inner Membrane in an organism or community that the file does not name
Subsystem of NT5049 (franciscozorrilla/melanie_screen_GEMs), a genome-scale metabolic model of an organism or community that the file does not name. It holds 160 reactions and 63 genes.
The model file names no subsystems; reactions are grouped by the subsystem or pathway that their identifiers have in BiGG, VMH, KEGG or MetaCyc, so a group may be only a fragment of its pathway.

1. 1,2 diacylglycerol transport via flipping (periplasm to cytoplasm, n-C12:0)
   1,2-Diacyl-sn-glycerol (didodecanoyl, n-C12:0) [periplasm] => 1,2-Diacyl-sn-glycerol (didodecanoyl, n-C12:0) [cytosol]

2. 1,2 diacylglycerol transport via flipping (periplasm to cytoplasm, n-C14:0)
   1,2-Diacyl-sn-glycerol (ditetradecanoyl, n-C14:0) [periplasm] => 1,2-Diacyl-sn-glycerol (ditetradecanoyl, n-C14:0) [cytosol]

3. 1,2 diacylglycerol transport via flipping (periplasm to cytoplasm, n-C14:1)
   1,2-Diacyl-sn-glycerol (ditetradec-7-enoyl, n-C14:1) [periplasm] => 1,2-Diacyl-sn-glycerol (ditetradec-7-enoyl, n-C14:1) [cytosol]

4. 1,2 diacylglycerol transport via flipping (periplasm to cytoplasm, n-C16:0)
   1,2-Diacyl-sn-glycerol (dihexadecanoyl, n-C16:0) [periplasm] => 1,2-Diacyl-sn-glycerol (dihexadecanoyl, n-C16:0) [cytosol]

5. 1,2 diacylglycerol transport via flipping (periplasm to cytoplasm, n-C16:1)
   1,2-Diacyl-sn-glycerol (dihexadec-9-enoyl, n-C16:1) [periplasm] => 1,2-Diacyl-sn-glycerol (dihexadec-9-enoyl, n-C16:1) [cytosol]

6. 1,2 diacylglycerol transport via flipping (periplasm to cytoplasm, n-C18:0)
   1,2-Diacyl-sn-glycerol (dioctadecanoyl, n-C18:0) [periplasm] => 1,2-Diacyl-sn-glycerol (dioctadecanoyl, n-C18:0) [cytosol]

7. 1,2 diacylglycerol transport via flipping (periplasm to cytoplasm, n-C18:1)
   1,2-Diacyl-sn-glycerol (dioctadec-11-enoyl, n-C18:1) [periplasm] => 1,2-Diacyl-sn-glycerol (dioctadec-11-enoyl, n-C18:1) [cytosol]

8. 2-Acyl-sn-glycero-3-phosphoethanolamine (n-C12:0) transporter via facilitated diffusion (periplasm)
   2-Acyl-sn-glycero-3-phosphoethanolamine (n-C12:0) [periplasm] => 2-Acyl-sn-glycero-3-phosphoethanolamine (n-C12:0) [cytosol]

9. 2-Acyl-sn-glycero-3-phosphoethanolamine (n-C14:0) transporter via facilitated diffusion (periplasm)
   2-Acyl-sn-glycero-3-phosphoethanolamine (n-C14:0) [periplasm] => 2-Acyl-sn-glycero-3-phosphoethanolamine (n-C14:0) [cytosol]

10. 2-Acyl-sn-glycero-3-phosphoethanolamine (n-C14:1) transporter via facilitated diffusion (periplasm)
   2-Acyl-sn-glycero-3-phosphoethanolamine (n-C14:1) [periplasm] => 2-Acyl-sn-glycero-3-phosphoethanolamine (n-C14:1) [cytosol]

11. 2-Acyl-sn-glycero-3-phosphoethanolamine (n-C18:0) transporter via facilitated diffusion (periplasm)
   2-Acyl-sn-glycero-3-phosphoethanolamine (n-C18:0) [periplasm] => 2-Acyl-sn-glycero-3-phosphoethanolamine (n-C18:0) [cytosol]

12. 2-Acyl-sn-glycero-3-phosphoglycerol (n-C16:1) transporter via facilitated diffusion (periplasm)
   2-Acyl-sn-glycero-3-phosphoglycerol (n-C16:1) [periplasm] => 2-Acyl-sn-glycero-3-phosphoglycerol (n-C16:1) [cytosol]

13. 2-Acyl-sn-glycero-3-phosphoglycerol (n-C18:0) transporter via facilitated diffusion (periplasm)
   2-Acyl-sn-glycero-3-phosphoglycerol (n-C18:0) [periplasm] => 2-Acyl-sn-glycero-3-phosphoglycerol (n-C18:0) [cytosol]

14. 2-Acyl-sn-glycero-3-phosphoglycerol (n-C18:1) transporter via facilitated diffusion (periplasm)
   2-Acyl-sn-glycero-3-phosphoglycerol (n-C18:1) [periplasm] => 2-Acyl-sn-glycero-3-phosphoglycerol (n-C18:1) [cytosol]

15. 3-hydroxypropionate transport via proton symport (periplasm)
   3-Hydroxypropanoate [cytosol] + H+ [cytosol] => 3-Hydroxypropanoate [periplasm] + H+ [periplasm]

16. 3OXOADPt LPAREN pp RPAREN
   H+ [periplasm] + 3-Oxoadipate [periplasm] <=> H+ [cytosol] + 3-Oxoadipate [cytosol]

17. 4 hydroxyphenylacetate transport in via proton symport periplasm
   H+ [periplasm] + 4-Hydroxyphenylacetate [periplasm] => H+ [cytosol] + 4-Hydroxyphenylacetate [cytosol]

18. Acetate reversible transport via proton symport (periplasm)
   Acetate [periplasm] + H+ [periplasm] <=> Acetate [cytosol] + H+ [cytosol]

19. Adenine transport via proton symport (reversible) (periplasm)
   Adenine [periplasm] + H+ [periplasm] <=> Adenine [cytosol] + H+ [cytosol]
   Genes: NZ_LR699004_1_2854

20. Adenosine transport in via proton symport (periplasm)
   Adenosine [periplasm] + H+ [periplasm] <=> Adenosine [cytosol] + H+ [cytosol]
   Genes: NZ_LR699004_1_3959

21. L-alanine transport via ABC system (periplasm)
   ATP [cytosol] + H2O [cytosol] + L-Alanine [periplasm] => ADP [cytosol] + L-Alanine [cytosol] + H+ [cytosol] + Phosphate [cytosol]
   Genes: NZ_LR699004_1_330 or (NZ_LR699004_1_2826 and NZ_LR699004_1_330)

22. L-arginine transport via ABC system (periplasm), EC 3.6.3.21
   ATP [cytosol] + H2O [cytosol] + L-Arginine [periplasm] => ADP [cytosol] + L-Arginine [cytosol] + H+ [cytosol] + Phosphate [cytosol]
   Genes: NZ_LR699004_1_2412 or NZ_LR699004_1_330

23. Arsenite transporter via sodium antiport (periplasm)
   Arsenite [cytosol] + Sodium [periplasm] => Sodium [cytosol] + Arsenite [periplasm]

24. Arsenate reversible transport via symport (periplasm)
   H+ [periplasm] + Arsenate [periplasm] <=> Arsenate [cytosol] + H+ [cytosol]
   Genes: NZ_LR699004_1_3040

25. L-aspartate transport via ABC system (periplasm), EC 3.6.3.21
   ATP [cytosol] + H2O [cytosol] + L-Aspartate [periplasm] => ADP [cytosol] + L-Aspartate [cytosol] + H+ [cytosol] + Phosphate [cytosol]
   Genes: NZ_LR699004_1_3740 or NZ_LR699004_1_4203

26. Aspartate transport via proton symport (2 H) (periplasm)
   L-Aspartate [periplasm] + 2 H+ [periplasm] => L-Aspartate [cytosol] + 2 H+ [cytosol]
   Genes: NZ_LR699004_1_2286

27. L-asparate transport via proton symport (3 H) (periplasm)
   L-Aspartate [periplasm] + 3 H+ [periplasm] => L-Aspartate [cytosol] + 3 H+ [cytosol]
   Genes: NZ_LR699004_1_3144

28. L-aspartate transport in via proton symport (periplasm)
   L-Aspartate [periplasm] + H+ [periplasm] => L-Aspartate [cytosol] + H+ [cytosol]
   Genes: NZ_LR699004_1_3149

29. Cadmium (Cd+2) transport out via proton antiport (periplasm)
   Cadmium [cytosol] + H+ [periplasm] + Potassium [periplasm] => H+ [cytosol] + Potassium [cytosol] + Cadmium [periplasm]
   Genes: NZ_LR699004_1_256 or (NZ_LR699004_1_1337 and NZ_LR699004_1_256) or (NZ_LR699004_1_1120 and NZ_LR699004_1_1121 and NZ_LR699004_1_1122) or (NZ_LR699004_1_1120 and NZ_LR699004_1_1121 and NZ_LR699004_1_1122 and NZ_LR699004_1_1337)

30. CO2 transporter via diffusion (periplasm)
   CO2 [periplasm] <=> CO2 [cytosol]
   Genes: none (spontaneous)

31. Cobalt transport out via proton antiporter (periplasm)
   Co2+ [cytosol] + H+ [periplasm] + Potassium [periplasm] => H+ [cytosol] + Potassium [cytosol] + Co2+ [periplasm]
   Genes: NZ_LR699004_1_256 or (NZ_LR699004_1_1337 and NZ_LR699004_1_256) or (NZ_LR699004_1_1120 and NZ_LR699004_1_1121 and NZ_LR699004_1_1122) or (NZ_LR699004_1_1120 and NZ_LR699004_1_1121 and NZ_LR699004_1_1122 and NZ_LR699004_1_1337)

32. L-carnitine transport via ABC system (periplasm)
   ATP [cytosol] + H2O [cytosol] + L-Carnitine [periplasm] => ADP [cytosol] + L-Carnitine [cytosol] + H+ [cytosol] + Phosphate [cytosol]
   Genes: NZ_LR699004_1_3694

33. L-carnitine outward transport (H+ antiport)
   L-Carnitine [periplasm] + H+ [periplasm] <=> L-Carnitine [cytosol] + H+ [cytosol]

34. D-carnitine transport via ABC system (periplasm)
   ATP [cytosol] + H2O [cytosol] + D-Carnitine [periplasm] => ADP [cytosol] + D-Carnitine [cytosol] + H+ [cytosol] + Phosphate [cytosol]
   Genes: NZ_LR699004_1_3694

35. D-carnitine outward transport (H+ antiport)
   D-Carnitine [periplasm] + H+ [periplasm] <=> D-Carnitine [cytosol] + H+ [cytosol]

36. Carnitine/butyrobetaine antiporter (periplasm)
   Gamma-butyrobetaine [cytosol] + L-Carnitine [periplasm] => L-Carnitine [cytosol] + Gamma-butyrobetaine [periplasm]

37. Copper transport via ABC system (periplasm), EC 3.6.3.4
   ATP [cytosol] + H2O [cytosol] + Cu2+ [periplasm] => ADP [cytosol] + Cu2+ [cytosol] + H+ [cytosol] + Phosphate [cytosol]
   Genes: NZ_LR699004_1_3140

38. L-cysteine export via ABC system (cytoplasm to periplasm), EC 3.6.3.21
   ATP [cytosol] + L-Cysteine [cytosol] + H2O [cytosol] => ADP [cytosol] + H+ [cytosol] + Phosphate [cytosol] + L-Cysteine [periplasm]
   Genes: NZ_LR699004_1_4506

39. L-cysteine export via facilitated transport
   L-Cysteine [cytosol] => L-Cysteine [periplasm]
   Genes: NZ_LR699004_1_3696 or NZ_LR699004_1_4132

40. Cytidine transport in via proton symport (periplasm)
   Cytidine [periplasm] + H+ [periplasm] <=> Cytidine [cytosol] + H+ [cytosol]
   Genes: NZ_LR699004_1_3959

41. Deoxyadenosine transport in via proton symport (periplasm)
   Deoxyadenosine [periplasm] + H+ [periplasm] => Deoxyadenosine [cytosol] + H+ [cytosol]
   Genes: NZ_LR699004_1_3959

42. D-arabinose transport via proton antiport (periplasm)
   H+ [periplasm] + D Arabinose [cytosol] => H+ [cytosol] + D Arabinose [periplasm]
   Genes: NZ_LR699004_1_2813 or NZ_LR699004_1_823 or NZ_LR699004_1_961

43. Deoxycytidine transport in via proton symport (periplasm)
   Deoxycytidine [periplasm] + H+ [periplasm] => Deoxycytidine [cytosol] + H+ [cytosol]
   Genes: NZ_LR699004_1_3959

44. Deoxyguanosine transport in via proton symport (periplasm)
   Deoxyguanosine [periplasm] + H+ [periplasm] => Deoxyguanosine [cytosol] + H+ [cytosol]
   Genes: NZ_LR699004_1_3959

45. Deoxyinosine transport in via proton symport (periplasm)
   Deoxyinosine [periplasm] + H+ [periplasm] => Deoxyinosine [cytosol] + H+ [cytosol]
   Genes: NZ_LR699004_1_3959

46. Deoxyuridine transport in via proton symport (periplasm)
   Deoxyuridine [periplasm] + H+ [periplasm] => Deoxyuridine [cytosol] + H+ [cytosol]
   Genes: NZ_LR699004_1_3959

47. Ethanol reversible transport via diffusion (periplasm)
   Ethanol [periplasm] <=> Ethanol [cytosol]
   Genes: none (spontaneous)

48. Fatty-acid--CoA ligase (isobutanoate transport via vectoral Co-A coupling)
   ATP [cytosol] + CoA [cytosol] + H+ [periplasm] + Isobutyrate [periplasm] => AMP [cytosol] + H+ [cytosol] + Diphosphate [cytosol] + Isobutyryl-CoA [cytosol]
   Genes: NZ_LR699004_1_4396

49. Fatty-acid--CoA ligase (butanoate transport via vectoral Co-A coupling)
   ATP [cytosol] + CoA [cytosol] + Butyrate (n-C4:0) [periplasm] + H+ [periplasm] => AMP [cytosol] + Butanoyl-CoA [cytosol] + H+ [cytosol] + Diphosphate [cytosol]
   Genes: NZ_LR699004_1_4396

50. Fatty-acid--CoA ligase (isovalerate transport via vectoral Co-A coupling)
   ATP [cytosol] + CoA [cytosol] + H+ [periplasm] + 3-Methylbutanoic acid [periplasm] => AMP [cytosol] + H+ [cytosol] + Diphosphate [cytosol] + Isovaleryl-CoA [cytosol]
   Genes: NZ_LR699004_1_4396

51. Iron (III) transport via ABC system (GTP) (periplasm)
   GTP [cytosol] + H2O [cytosol] + Fe3+ [periplasm] => Fe3+ [cytosol] + GDP [cytosol] + H+ [cytosol] + Phosphate [cytosol]
   Genes: NZ_LR699004_1_377

52. Enterochelin transport2 via ABC system periplasm
   ATP [cytosol] + Enterochelin [cytosol] + H2O [cytosol] => ADP [cytosol] + H+ [cytosol] + Phosphate [cytosol] + Enterochelin [periplasm]
   Genes: NZ_LR699004_1_3019 or NZ_LR699004_1_4506

53. L-fucose transport via proton symport (periplasm)
   L-Fucose [periplasm] + H+ [periplasm] <=> L-Fucose [cytosol] + H+ [cytosol]
   Genes: NZ_LR699004_1_245

54. Fumarate transport via proton symport (2 H) (periplasm)
   Fumarate [periplasm] + 2 H+ [periplasm] => Fumarate [cytosol] + 2 H+ [cytosol]
   Genes: NZ_LR699004_1_2286

55. Succinate:fumarate antiporter (periplasm)
   Succinate [cytosol] + Fumarate [periplasm] <=> Fumarate [cytosol] + Succinate [periplasm]
   Genes: NZ_LR699004_1_3144

56. Succinate transport via proton symport (2 H) (periplasm)
   2 H+ [periplasm] + Succinate [periplasm] => 2 H+ [cytosol] + Succinate [cytosol]
   Genes: NZ_LR699004_1_2286

57. Succintate transport via proton symport (3 H) (periplasm)
   3 H+ [periplasm] + Succinate [periplasm] => 3 H+ [cytosol] + Succinate [cytosol]
   Genes: NZ_LR699004_1_3144

58. Fumarate transport via proton symport (3 H) (periplasm)
   Fumarate [periplasm] + 3 H+ [periplasm] => Fumarate [cytosol] + 3 H+ [cytosol]
   Genes: NZ_LR699004_1_3144

59. D-galactose transport via ABC system (periplasm), EC 3.6.3.17
   ATP [cytosol] + H2O [cytosol] + D-Galactose [periplasm] => ADP [cytosol] + D-Galactose [cytosol] + H+ [cytosol] + Phosphate [cytosol]
   Genes: NZ_LR699004_1_1736

60. D-galacturonate transport via proton symport, reversible (periplasm)
   D-Galacturonate [periplasm] + H+ [periplasm] <=> D-Galacturonate [cytosol] + H+ [cytosol]
   Genes: NZ_LR699004_1_1842

61. D-glucose transport in via proton symport (periplasm)
   D-Glucose [periplasm] + H+ [periplasm] => D-Glucose [cytosol] + H+ [cytosol]
   Genes: NZ_LR699004_1_3613

62. D-glucuronate transport via proton symport, reversible (periplasm)
   D-Glucuronate [periplasm] + H+ [periplasm] <=> D-Glucuronate [cytosol] + H+ [cytosol]
   Genes: NZ_LR699004_1_1842

63. L-glutamine transport via ABC system (periplasm), EC 3.6.3.21
   ATP [cytosol] + H2O [cytosol] + L-Glutamine [periplasm] => ADP [cytosol] + L-Glutamine [cytosol] + H+ [cytosol] + Phosphate [cytosol]
   Genes: NZ_LR699004_1_229 or NZ_LR699004_1_461

64. L-glutamate transport via ABC system (periplasm), EC 3.6.3.21
   ATP [cytosol] + H2O [cytosol] + L-Glutamate [periplasm] => ADP [cytosol] + L-Glutamate [cytosol] + H+ [cytosol] + Phosphate [cytosol]
   Genes: NZ_LR699004_1_3740 or NZ_LR699004_1_4203

65. 4-aminobutyrate/glutamate antiport (periplasm)
   4-Aminobutanoate [cytosol] + L-Glutamate [periplasm] <=> L-Glutamate [cytosol] + 4-Aminobutanoate [periplasm]
   Genes: NZ_LR699004_1_4250

66. L-glutamate transport via proton symport, reversible (periplasm)
   L-Glutamate [periplasm] + H+ [periplasm] <=> L-Glutamate [cytosol] + H+ [cytosol]
   Genes: NZ_LR699004_1_3149

67. Na+/glutamate symport (periplasm)
   L-Glutamate [periplasm] + Sodium [periplasm] => L-Glutamate [cytosol] + Sodium [cytosol]
   Genes: NZ_LR699004_1_2845

68. Glycine betaine transport via ABC system (periplasm)
   ATP [cytosol] + H2O [cytosol] + Glycine betaine [periplasm] => ADP [cytosol] + Glycine betaine [cytosol] + H+ [cytosol] + Phosphate [cytosol]
   Genes: NZ_LR699004_1_2826

69. Glycerol transport via channel (periplasm)
   Glycerol [cytosol] <=> Glycerol [periplasm]
   Genes: none (spontaneous)

70. Guanosine transport in via proton symport (periplasm)
   Guanosine [periplasm] + H+ [periplasm] => Guanosine [cytosol] + H+ [cytosol]
   Genes: NZ_LR699004_1_3959

71. Guanine transport in via proton symport (periplasm)
   Guanine [periplasm] + H+ [periplasm] => Guanine [cytosol] + H+ [cytosol]
   Genes: NZ_LR699004_1_2854

72. H2O transport via diffusion (periplasm)
   H2O [periplasm] <=> H2O [cytosol]
   Genes: none (spontaneous)

73. Hydrogen transport diffusion (periplasm)
   H2 [periplasm] <=> H2 [cytosol]
   Genes: none (spontaneous)

74. Hexanoate transport via proton symport, reversible (periplasm)
   H+ [periplasm] + Hexanoate (n-C6:0) [periplasm] <=> H+ [cytosol] + Hexanoate (n-C6:0) [cytosol]

75. L-histidine transport via ABC system (periplasm), EC 3.6.3.21
   ATP [cytosol] + H2O [cytosol] + L-Histidine [periplasm] => ADP [cytosol] + H+ [cytosol] + L-Histidine [cytosol] + Phosphate [cytosol]
   Genes: NZ_LR699004_1_2412 or NZ_LR699004_1_330

76. L-isoleucine transport via ABC system (periplasm)
   ATP [cytosol] + H2O [cytosol] + L-Isoleucine [periplasm] => ADP [cytosol] + H+ [cytosol] + L-Isoleucine [cytosol] + Phosphate [cytosol]
   Genes: NZ_LR699004_1_2826 or NZ_LR699004_1_330 or NZ_LR699004_1_3419 or (NZ_LR699004_1_2826 and NZ_LR699004_1_330)

77. Na+/myo-inositol symporter (periplasm)
   Myo-Inositol [periplasm] + Sodium [periplasm] => Myo-Inositol [cytosol] + Sodium [cytosol]
   Genes: NZ_LR699004_1_3211

78. Inosine transport in via proton symport (periplasm)
   H+ [periplasm] + Inosine [periplasm] <=> H+ [cytosol] + Inosine [cytosol]
   Genes: NZ_LR699004_1_3959

79. KDO(2)-lipid IV A transport via ABC system (periplasm)
   ATP [cytosol] + H2O [cytosol] + KDO(2)-lipid IV(A) [cytosol] => ADP [cytosol] + H+ [cytosol] + Phosphate [cytosol] + KDO(2)-lipid IV(A) [periplasm]
   Genes: NZ_LR699004_1_1281 or NZ_LR699004_1_1354

80. Lactose transport via proton aniport (periplasm)
   Lactose [cytosol] + H+ [periplasm] => H+ [cytosol] + Lactose [periplasm]
   Genes: NZ_LR699004_1_2813 or NZ_LR699004_1_961

81. L-leucine transport via ABC system (periplasm)
   ATP [cytosol] + H2O [cytosol] + L-Leucine [periplasm] => ADP [cytosol] + H+ [cytosol] + L-Leucine [cytosol] + Phosphate [cytosol]
   Genes: NZ_LR699004_1_2826 or NZ_LR699004_1_330 or NZ_LR699004_1_3419 or (NZ_LR699004_1_2826 and NZ_LR699004_1_330)

82. L-lysine transport via ABC system (periplasm), EC 3.6.3.21
   ATP [cytosol] + H2O [cytosol] + L-Lysine [periplasm] => ADP [cytosol] + H+ [cytosol] + L-Lysine [cytosol] + Phosphate [cytosol]
   Genes: NZ_LR699004_1_2412 or NZ_LR699004_1_330 or NZ_LR699004_1_3740

83. L-Lyxose transport via proton symport (periplasm)
   H+ [periplasm] + L-Lyxose [periplasm] => H+ [cytosol] + L-Lyxose [cytosol]
   Genes: NZ_LR699004_1_661

84. Malate transport via proton symport (2 H) (periplasm)
   2 H+ [periplasm] + L-Malate [periplasm] => 2 H+ [cytosol] + L-Malate [cytosol]
   Genes: NZ_LR699004_1_2286

85. Malate transport via proton symport (3 H) (periplasm)
   3 H+ [periplasm] + L-Malate [periplasm] => 3 H+ [cytosol] + L-Malate [cytosol]
   Genes: NZ_LR699004_1_3144

86. Maltose transport via ABC system (periplasm), EC 3.6.3.19
   ATP [cytosol] + H2O [cytosol] + Maltose [periplasm] => ADP [cytosol] + H+ [cytosol] + Maltose [cytosol] + Phosphate [cytosol]
   Genes: NZ_LR699004_1_2143

87. Maltohexaose transport via ABC system (periplasm)
   ATP [cytosol] + H2O [cytosol] + Maltohexaose [periplasm] => ADP [cytosol] + H+ [cytosol] + Maltohexaose [cytosol] + Phosphate [cytosol]
   Genes: NZ_LR699004_1_2143

88. Maltotriose transport via ABC system (periplasm), EC 3.6.3
   ATP [cytosol] + H2O [cytosol] + Maltotriose [periplasm] => ADP [cytosol] + H+ [cytosol] + Maltotriose [cytosol] + Phosphate [cytosol]
   Genes: NZ_LR699004_1_2143

89. Methanol reversible transport via diffusion (periplasm)
   Methanol [periplasm] <=> Methanol [cytosol]
   Genes: none (spontaneous)

90. Methanesulfonate transport via ABC system (periplasm)
   ATP [cytosol] + H2O [cytosol] + Methanesulfonate [periplasm] => ADP [cytosol] + H+ [cytosol] + Methanesulfonate [cytosol] + Phosphate [cytosol]
   Genes: NZ_LR699004_1_2143

91. Nickel transport out via antiport (periplasm)
   Nickel [cytosol] + H+ [periplasm] + Potassium [periplasm] => H+ [cytosol] + Potassium [cytosol] + Nickel [periplasm]
   Genes: NZ_LR699004_1_256 or (NZ_LR699004_1_1337 and NZ_LR699004_1_256) or (NZ_LR699004_1_1120 and NZ_LR699004_1_1121 and NZ_LR699004_1_1122) or (NZ_LR699004_1_1120 and NZ_LR699004_1_1121 and NZ_LR699004_1_1122 and NZ_LR699004_1_1337)

92. NMN permease (periplasm)
   NMN [periplasm] => NMN [cytosol]
   Genes: NZ_LR699004_1_3985

93. Nitrate transport in via proton symport (periplasm)
   H+ [periplasm] + Nitrate [periplasm] => H+ [cytosol] + Nitrate [cytosol]

94. Ornithine transport via ABC system (periplasm), EC 3.6.3.21
   ATP [cytosol] + H2O [cytosol] + Ornithine [periplasm] => ADP [cytosol] + H+ [cytosol] + Ornithine [cytosol] + Phosphate [cytosol]
   Genes: NZ_LR699004_1_2412 or NZ_LR699004_1_330

95. Phosphatidate transport via ABC system (n-C12:0, periplasm)
   ATP [cytosol] + H2O [cytosol] + 1,2-didodecanoyl-sn-glycerol 3-phosphate [cytosol] => ADP [cytosol] + H+ [cytosol] + Phosphate [cytosol] + 1,2-didodecanoyl-sn-glycerol 3-phosphate [periplasm]
   Genes: NZ_LR699004_1_1281 or NZ_LR699004_1_1354

96. Phosphatidate transport via ABC system (n-C14:0, periplasm)
   ATP [cytosol] + H2O [cytosol] + 1,2-ditetradecanoyl-sn-glycerol 3-phosphate [cytosol] => ADP [cytosol] + H+ [cytosol] + Phosphate [cytosol] + 1,2-ditetradecanoyl-sn-glycerol 3-phosphate [periplasm]
   Genes: NZ_LR699004_1_1281 or NZ_LR699004_1_1354

97. Phosphatidate transport via ABC system (n-C14:1, periplasm)
   ATP [cytosol] + H2O [cytosol] + 1,2-ditetradec-7-enoyl-sn-glycerol 3-phosphate [cytosol] => ADP [cytosol] + H+ [cytosol] + Phosphate [cytosol] + 1,2-ditetradec-7-enoyl-sn-glycerol 3-phosphate [periplasm]
   Genes: NZ_LR699004_1_1281 or NZ_LR699004_1_1354

98. Phosphatidate transport via ABC system (n-C16:0, periplasm)
   ATP [cytosol] + H2O [cytosol] + 1,2-dihexadecanoyl-sn-glycerol 3-phosphate [cytosol] => ADP [cytosol] + H+ [cytosol] + Phosphate [cytosol] + 1,2-dihexadecanoyl-sn-glycerol 3-phosphate [periplasm]
   Genes: NZ_LR699004_1_1281 or NZ_LR699004_1_1354

99. Phosphatidate transport via ABC system (n-C16:1, periplasm)
   ATP [cytosol] + H2O [cytosol] + 1,2-dihexadec-9-enoyl-sn-glycerol 3-phosphate [cytosol] => ADP [cytosol] + H+ [cytosol] + Phosphate [cytosol] + 1,2-dihexadec-9-enoyl-sn-glycerol 3-phosphate [periplasm]
   Genes: NZ_LR699004_1_1281 or NZ_LR699004_1_1354

100. Phosphatidate transport via ABC system (n-C18:0, periplasm)
   ATP [cytosol] + H2O [cytosol] + 1,2-dioctadecanoyl-sn-glycerol 3-phosphate [cytosol] => ADP [cytosol] + H+ [cytosol] + Phosphate [cytosol] + 1,2-dioctadecanoyl-sn-glycerol 3-phosphate [periplasm]
   Genes: NZ_LR699004_1_1281 or NZ_LR699004_1_1354

101. Phosphatidate transport via ABC system (n-C18:1, periplasm)
   ATP [cytosol] + H2O [cytosol] + 1,2-dioctadec-11-enoyl-sn-glycerol 3-phosphate [cytosol] => ADP [cytosol] + H+ [cytosol] + Phosphate [cytosol] + 1,2-dioctadec-11-enoyl-sn-glycerol 3-phosphate [periplasm]
   Genes: NZ_LR699004_1_1281 or NZ_LR699004_1_1354

102. Phosphatidylethanolamine transport via ABC system (n-C12:0, periplasm)
   ATP [cytosol] + H2O [cytosol] + Phosphatidylethanolamine (didodecanoyl, n-C12:0) [cytosol] => ADP [cytosol] + H+ [cytosol] + Phosphate [cytosol] + Phosphatidylethanolamine (didodecanoyl, n-C12:0) [periplasm]
   Genes: NZ_LR699004_1_1281 or NZ_LR699004_1_1354

103. Phosphatidylethanolamine transport via ABC system (n-C14:0, periplasm)
   ATP [cytosol] + H2O [cytosol] + Phosphatidylethanolamine (ditetradecanoyl, n-C14:0) [cytosol] => ADP [cytosol] + H+ [cytosol] + Phosphate [cytosol] + Phosphatidylethanolamine (ditetradecanoyl, n-C14:0) [periplasm]
   Genes: NZ_LR699004_1_1281 or NZ_LR699004_1_1354

104. Phosphatidylethanolamine transport via ABC system (n-C14:1, periplasm)
   ATP [cytosol] + H2O [cytosol] + Phosphatidylethanolamine (ditetradec-7-enoyl, n-C14:1) [cytosol] => ADP [cytosol] + H+ [cytosol] + Phosphate [cytosol] + Phosphatidylethanolamine (ditetradec-7-enoyl, n-C14:1) [periplasm]
   Genes: NZ_LR699004_1_1281 or NZ_LR699004_1_1354

105. Phosphatidylethanolamine transport via ABC system (n-C16:0, periplasm)
   ATP [cytosol] + H2O [cytosol] + Phosphatidylethanolamine (dihexadecanoyl, n-C16:0) [cytosol] => ADP [cytosol] + H+ [cytosol] + Phosphate [cytosol] + Phosphatidylethanolamine (dihexadecanoyl, n-C16:0) [periplasm]
   Genes: NZ_LR699004_1_1281 or NZ_LR699004_1_1354

106. Phosphatidylethanolamine transport via ABC system (n-C16:1, periplasm)
   ATP [cytosol] + H2O [cytosol] + Phosphatidylethanolamine (dihexadec-9enoyl, n-C16:1) [cytosol] => ADP [cytosol] + H+ [cytosol] + Phosphate [cytosol] + Phosphatidylethanolamine (dihexadec-9enoyl, n-C16:1) [periplasm]
   Genes: NZ_LR699004_1_1281 or NZ_LR699004_1_1354

107. Phosphatidylethanolamine transport via ABC system (n-C18:0, periplasm)
   ATP [cytosol] + H2O [cytosol] + Phosphatidylethanolamine (dioctadecanoyl, n-C18:0) [cytosol] => ADP [cytosol] + H+ [cytosol] + Phosphate [cytosol] + Phosphatidylethanolamine (dioctadecanoyl, n-C18:0) [periplasm]
   Genes: NZ_LR699004_1_1281 or NZ_LR699004_1_1354

108. Phosphatidylethanolamine transport via ABC system (n-C18:1, periplasm)
   ATP [cytosol] + H2O [cytosol] + Phosphatidylethanolamine (dioctadec-11-enoyl, n-C18:1) [cytosol] => ADP [cytosol] + H+ [cytosol] + Phosphate [cytosol] + Phosphatidylethanolamine (dioctadec-11-enoyl, n-C18:1) [periplasm]
   Genes: NZ_LR699004_1_1281 or NZ_LR699004_1_1354

109. Phosphatidylglycerol transport via ABC system (n-C12:0, periplasm)
   ATP [cytosol] + H2O [cytosol] + Phosphatidylglycerol (didodecanoyl, n-C12:0) [cytosol] => ADP [cytosol] + H+ [cytosol] + Phosphate [cytosol] + Phosphatidylglycerol (didodecanoyl, n-C12:0) [periplasm]
   Genes: NZ_LR699004_1_1281 or NZ_LR699004_1_1354

110. Phosphatidylglycerol transport via ABC system (n-C14:0, periplasm)
   ATP [cytosol] + H2O [cytosol] + Phosphatidylglycerol (ditetradecanoyl, n-C14:0) [cytosol] => ADP [cytosol] + H+ [cytosol] + Phosphate [cytosol] + Phosphatidylglycerol (ditetradecanoyl, n-C14:0) [periplasm]
   Genes: NZ_LR699004_1_1281 or NZ_LR699004_1_1354

111. Phosphatidylglycerol transport via ABC system (n-C14:1, periplasm)
   ATP [cytosol] + H2O [cytosol] + Phosphatidylglycerol (ditetradec-7-enoyl, n-C14:1) [cytosol] => ADP [cytosol] + H+ [cytosol] + Phosphate [cytosol] + Phosphatidylglycerol (ditetradec-7-enoyl, n-C14:1) [periplasm]
   Genes: NZ_LR699004_1_1281 or NZ_LR699004_1_1354

112. Phosphatidylglycerol transport via ABC system (n-C16:0, periplasm)
   ATP [cytosol] + H2O [cytosol] + Phosphatidylglycerol (dihexadecanoyl, n-C16:0) [cytosol] => ADP [cytosol] + H+ [cytosol] + Phosphate [cytosol] + Phosphatidylglycerol (dihexadecanoyl, n-C16:0) [periplasm]
   Genes: NZ_LR699004_1_1281 or NZ_LR699004_1_1354

113. Phosphatidylglycerol transport via ABC system (n-C16:1, periplasm)
   ATP [cytosol] + H2O [cytosol] + Phosphatidylglycerol (dihexadec-9-enoyl, n-C16:1) [cytosol] => ADP [cytosol] + H+ [cytosol] + Phosphate [cytosol] + Phosphatidylglycerol (dihexadec-9-enoyl, n-C16:1) [periplasm]
   Genes: NZ_LR699004_1_1281 or NZ_LR699004_1_1354

114. Phosphatidylglycerol transport via ABC system (n-C18:0, periplasm)
   ATP [cytosol] + H2O [cytosol] + Phosphatidylglycerol (dioctadecanoyl, n-C18:0) [cytosol] => ADP [cytosol] + H+ [cytosol] + Phosphate [cytosol] + Phosphatidylglycerol (dioctadecanoyl, n-C18:0) [periplasm]
   Genes: NZ_LR699004_1_1281 or NZ_LR699004_1_1354

115. Phosphatidylglycerol transport via ABC system (n-C18:1, periplasm)
   ATP [cytosol] + H2O [cytosol] + Phosphatidylglycerol (dioctadec-11-enoyl, n-C18:1) [cytosol] => ADP [cytosol] + H+ [cytosol] + Phosphate [cytosol] + Phosphatidylglycerol (dioctadec-11-enoyl, n-C18:1) [periplasm]
   Genes: NZ_LR699004_1_1281 or NZ_LR699004_1_1354

116. Phosphatidylglycerophosphate transport via ABC system (n-C12:0, periplasm)
   ATP [cytosol] + H2O [cytosol] + Phosphatidylglycerophosphate (didodecanoyl, n-C12:0) [cytosol] => ADP [cytosol] + H+ [cytosol] + Phosphate [cytosol] + Phosphatidylglycerophosphate (didodecanoyl, n-C12:0) [periplasm]
   Genes: NZ_LR699004_1_1281 or NZ_LR699004_1_1354

117. Phosphatidylglycerophosphate transport via ABC system (n-C14:0, periplasm)
   ATP [cytosol] + H2O [cytosol] + Phosphatidylglycerophosphate (ditetradecanoyl, n-C14:0) [cytosol] => ADP [cytosol] + H+ [cytosol] + Phosphate [cytosol] + Phosphatidylglycerophosphate (ditetradecanoyl, n-C14:0) [periplasm]
   Genes: NZ_LR699004_1_1281 or NZ_LR699004_1_1354

118. Phosphatidylglycerophosphate transport via ABC system (n-C14:1, periplasm)
   ATP [cytosol] + H2O [cytosol] + Phosphatidylglycerophosphate (ditetradec-7-enoyl, n-C14:1) [cytosol] => ADP [cytosol] + H+ [cytosol] + Phosphate [cytosol] + Phosphatidylglycerophosphate (ditetradec-7-enoyl, n-C14:1) [periplasm]
   Genes: NZ_LR699004_1_1281 or NZ_LR699004_1_1354

119. Phosphatidylglycerophosphate transport via ABC system (n-C16:0, periplasm)
   ATP [cytosol] + H2O [cytosol] + Phosphatidylglycerophosphate (dihexadecanoyl, n-C16:0) [cytosol] => ADP [cytosol] + H+ [cytosol] + Phosphate [cytosol] + Phosphatidylglycerophosphate (dihexadecanoyl, n-C16:0) [periplasm]
   Genes: NZ_LR699004_1_1281 or NZ_LR699004_1_1354

120. Phosphatidylglycerophosphate transport via ABC system (n-C16:1, periplasm)
   ATP [cytosol] + H2O [cytosol] + Phosphatidylglycerophosphate (dihexadec-9-enoyl, n-C16:1) [cytosol] => ADP [cytosol] + H+ [cytosol] + Phosphate [cytosol] + Phosphatidylglycerophosphate (dihexadec-9-enoyl, n-C16:1) [periplasm]
   Genes: NZ_LR699004_1_1281 or NZ_LR699004_1_1354

121. Phosphatidylglycerophosphate transport via ABC system (n-C18:0, periplasm)
   ATP [cytosol] + H2O [cytosol] + Phosphatidylglycerophosphate (dioctadecanoyl, n-C18:0) [cytosol] => ADP [cytosol] + H+ [cytosol] + Phosphate [cytosol] + Phosphatidylglycerophosphate (dioctadecanoyl, n-C18:0) [periplasm]
   Genes: NZ_LR699004_1_1281 or NZ_LR699004_1_1354

122. Phosphatidylglycerophosphate transport via ABC system (n-C18:1, periplasm)
   ATP [cytosol] + H2O [cytosol] + Phosphatidylglycerophosphate (dioctadec-11-enoyl, n-C18:1) [cytosol] => ADP [cytosol] + H+ [cytosol] + Phosphate [cytosol] + Phosphatidylglycerophosphate (dioctadec-11-enoyl, n-C18:1) [periplasm]
   Genes: NZ_LR699004_1_1281 or NZ_LR699004_1_1354

123. Protoheme transport via ABC system (periplasm), EC 3.6.3.41
   ATP [cytosol] + H2O [cytosol] + Protoheme [cytosol] => ADP [cytosol] + H+ [cytosol] + Phosphate [cytosol] + Protoheme [periplasm]
   Genes: NZ_LR699004_1_1442 and NZ_LR699004_1_3590 and NZ_LR699004_1_4074

124. Phosphate transport in via three Na+ symporter (periplasm)
   3 Sodium [periplasm] + Phosphate [periplasm] => 3 Sodium [cytosol] + Phosphate [cytosol]
   Genes: NZ_LR699004_1_875

125. Inorganic diphosphatase (one proton translocation) (periplasm), EC 3.6.1.1
   H2O [cytosol] + Diphosphate [cytosol] => 2 Phosphate [cytosol] + H+ [periplasm]
   Genes: NZ_LR699004_1_2363

126. H+/Propionate symporter (periplasm)
   H+ [periplasm] + Propionate (n-C3:0) [periplasm] => H+ [cytosol] + Propionate (n-C3:0) [cytosol]

127. L-proline transport via ABC system (periplasm)
   ATP [cytosol] + H2O [cytosol] + L-Proline [periplasm] => ADP [cytosol] + H+ [cytosol] + Phosphate [cytosol] + L-Proline [cytosol]
   Genes: NZ_LR699004_1_3694

128. L-Prolinylglycine (Pro-Gly) transport via ABC system (periplasm)
   ATP [cytosol] + H2O [cytosol] + L-Prolinylglycine [periplasm] => ADP [cytosol] + H+ [cytosol] + Phosphate [cytosol] + L-Prolinylglycine [cytosol]

129. Putrescine transport via ABC system (periplasm), EC 3.6.3.31
   ATP [cytosol] + H2O [cytosol] + Putrescine [periplasm] => ADP [cytosol] + H+ [cytosol] + Phosphate [cytosol] + Putrescine [cytosol]
   Genes: NZ_LR699004_1_330 or NZ_LR699004_1_3889 or NZ_LR699004_1_3890 or NZ_LR699004_1_3891 or (NZ_LR699004_1_3891 and NZ_LR699004_1_3892)

130. Pyridoxamine import
   Pyridoxamine [periplasm] => Pyridoxamine [cytosol]

131. D-ribose transport via ABC system (periplasm), EC 3.6.3.17
   ATP [cytosol] + H2O [cytosol] + D-Ribose [periplasm] => ADP [cytosol] + H+ [cytosol] + Phosphate [cytosol] + D-Ribose [cytosol]
   Genes: NZ_LR699004_1_1736 or NZ_LR699004_1_2143 or NZ_LR699004_1_3140 or NZ_LR699004_1_3419 or NZ_LR699004_1_387 or NZ_LR699004_1_96

132. L-rhamnose transport via proton symport (periplasm)
   H+ [periplasm] + L-Rhamnose [periplasm] => H+ [cytosol] + L-Rhamnose [cytosol]
   Genes: NZ_LR699004_1_661

133. Salmochelin S4 transport via ABC system periplasm
   ATP [cytosol] + H2O [cytosol] + Salmochelin-S4 [cytosol] => ADP [cytosol] + H+ [cytosol] + Phosphate [cytosol] + Salmochelin-S4 [periplasm]
   Genes: NZ_LR699004_1_3019 or NZ_LR699004_1_4506

134. Salmochelin SX facilitated transport periplasm
   Salmochelin-SX [periplasm] <=> Salmochelin-SX [cytosol]

135. Sulfite transport via ABC system (periplasm)
   ATP [cytosol] + H2O [cytosol] + Sulfite [periplasm] => ADP [cytosol] + H+ [cytosol] + Phosphate [cytosol] + Sulfite [cytosol]
   Genes: NZ_LR699004_1_3221

136. D-tartrate transport via proton symport (3 H) (periplasm)
   3 H+ [periplasm] + D-tartrate [periplasm] => 3 H+ [cytosol] + D-tartrate [cytosol]
   Genes: NZ_LR699004_1_3144

137. Thymidine transport in via proton symport (periplasm)
   H+ [periplasm] + Thymidine [periplasm] <=> H+ [cytosol] + Thymidine [cytosol]
   Genes: NZ_LR699004_1_3959

138. L-threonine transport via ABC system (periplasm)
   ATP [cytosol] + H2O [cytosol] + L-Threonine [periplasm] => ADP [cytosol] + H+ [cytosol] + Phosphate [cytosol] + L-Threonine [cytosol]
   Genes: NZ_LR699004_1_2826 or NZ_LR699004_1_330 or (NZ_LR699004_1_2826 and NZ_LR699004_1_330)

139. Urea transport via facilitate diffusion (periplasm)
   Urea [periplasm] <=> Urea [cytosol]
   Genes: NZ_LR699004_1_2334

140. Uridine transport in via proton symport (periplasm)
   H+ [periplasm] + Uridine [periplasm] <=> H+ [cytosol] + Uridine [cytosol]
   Genes: NZ_LR699004_1_3959

141. L-valine transport via ABC system (periplasm)
   ATP [cytosol] + H2O [cytosol] + L-Valine [periplasm] => ADP [cytosol] + H+ [cytosol] + Phosphate [cytosol] + L-Valine [cytosol]
   Genes: NZ_LR699004_1_2826 or NZ_LR699004_1_330 or NZ_LR699004_1_3419 or (NZ_LR699004_1_2826 and NZ_LR699004_1_330)

142. Xanthine transport in via proton symport (periplasm)
   H+ [periplasm] + Xanthine [periplasm] => H+ [cytosol] + Xanthine [cytosol]
   Genes: NZ_LR699004_1_2854

143. Xanthine reversible transport (periplasm)
   Xanthine [periplasm] <=> Xanthine [cytosol]

144. Xanthosine transport via proton symport (periplasm)
   H+ [periplasm] + Xanthosine [periplasm] <=> H+ [cytosol] + Xanthosine [cytosol]
   Genes: NZ_LR699004_1_3959

145. D-xylose transport in via proton symport (periplasm)
   H+ [periplasm] + D-Xylose [periplasm] => H+ [cytosol] + D-Xylose [cytosol]
   Genes: NZ_LR699004_1_4427 or NZ_LR699004_1_730

146. Zinc transport out via antiport (periplasm)
   Zinc [cytosol] + H+ [periplasm] + Potassium [periplasm] => H+ [cytosol] + Potassium [cytosol] + Zinc [periplasm]
   Genes: NZ_LR699004_1_256 or (NZ_LR699004_1_1337 and NZ_LR699004_1_256) or (NZ_LR699004_1_1120 and NZ_LR699004_1_1121 and NZ_LR699004_1_1122) or (NZ_LR699004_1_1120 and NZ_LR699004_1_1121 and NZ_LR699004_1_1122 and NZ_LR699004_1_1337)

147. L-arabinose transport via proton symport (periplasm)
   L-Arabinose [periplasm] + H+ [periplasm] <=> L-Arabinose [cytosol] + H+ [cytosol]

148. L-arabinose transport via proton antiport (periplasm)
   L-Arabinose [cytosol] + H+ [periplasm] => H+ [cytosol] + L-Arabinose [periplasm]
   Genes: NZ_LR699004_1_2813 or NZ_LR699004_1_961

149. Chromate transport via ABC system (periplasm)
   ATP [cytosol] + H2O [cytosol] + Chromate [periplasm] => ADP [cytosol] + H+ [cytosol] + Phosphate [cytosol] + Chromate [cytosol]
   Genes: NZ_LR699004_1_3221

150. Chromate transport out via proton antiport (cytoplasm to periplasm)
   H+ [periplasm] + Chromate [cytosol] => H+ [cytosol] + Chromate [periplasm]
   Genes: NZ_LR699004_1_91

151. Iron (II) transport via ABC system (GTP) (periplasm)
   GTP [cytosol] + H2O [cytosol] + Fe2+ [periplasm] => Fe2+ [cytosol] + GDP [cytosol] + H+ [cytosol] + Phosphate [cytosol]
   Genes: NZ_LR699004_1_377

152. Iron(II) transport out via antiport (periplasm)
   Fe2+ [cytosol] + H+ [periplasm] + Potassium [periplasm] => H+ [cytosol] + Potassium [cytosol] + Fe2+ [periplasm]
   Genes: NZ_LR699004_1_256 or (NZ_LR699004_1_1337 and NZ_LR699004_1_256) or (NZ_LR699004_1_1120 and NZ_LR699004_1_1121 and NZ_LR699004_1_1122) or (NZ_LR699004_1_1120 and NZ_LR699004_1_1121 and NZ_LR699004_1_1122 and NZ_LR699004_1_1337)

153. Glutathione export via ABC system (cytoplasm to periplasm)
   ATP [cytosol] + Reduced glutathione [cytosol] + H2O [cytosol] => ADP [cytosol] + H+ [cytosol] + Phosphate [cytosol] + Reduced glutathione [periplasm]
   Genes: NZ_LR699004_1_4506

154. Reduced glutathione via ABC system (periplasm)
   ATP [cytosol] + H2O [cytosol] + Reduced glutathione [periplasm] => ADP [cytosol] + Reduced glutathione [cytosol] + H+ [cytosol] + Phosphate [cytosol]

155. Indole transport via proton symport, irreversible (periplasm)
   H+ [cytosol] + Indole [cytosol] => H+ [periplasm] + Indole [periplasm]
   Genes: NZ_LR699004_1_262 or NZ_LR699004_1_4033 or (NZ_LR699004_1_262 and NZ_LR699004_1_277) or (NZ_LR699004_1_262 and NZ_LR699004_1_4034) or (NZ_LR699004_1_262 and NZ_LR699004_1_277 and NZ_LR699004_1_340) or (NZ_LR699004_1_262 and NZ_LR699004_1_277 and NZ_LR699004_1_4034)

156. Indole transport via proton symport, reversible (periplasm)
   H+ [periplasm] + Indole [periplasm] <=> H+ [cytosol] + Indole [cytosol]

157. Melibiose transport in via symport (periplasm)
   H+ [periplasm] + Melibiose [periplasm] => H+ [cytosol] + Melibiose [cytosol]

158. Melibiose transport in via antiport (periplasm)
   Melibiose [cytosol] + H+ [periplasm] => H+ [cytosol] + Melibiose [periplasm]
   Genes: NZ_LR699004_1_2813 or NZ_LR699004_1_961

159. Spermidine transport via ABC system (periplasm), EC 3.6.3.31
   ATP [cytosol] + H2O [cytosol] + Spermidine [periplasm] => ADP [cytosol] + H+ [cytosol] + Phosphate [cytosol] + Spermidine [cytosol]
   Genes: NZ_LR699004_1_3891 or (NZ_LR699004_1_3891 and NZ_LR699004_1_3892)

160. Spermidine transport out via proton antiport (periplasm)
   Spermidine [cytosol] + H+ [periplasm] => H+ [cytosol] + Spermidine [periplasm]

Genes: NZ_LR699004_1_2854, NZ_LR699004_1_3959, NZ_LR699004_1_330, NZ_LR699004_1_2826, NZ_LR699004_1_2813, NZ_LR699004_1_961, NZ_LR699004_1_2412, NZ_LR699004_1_3040, NZ_LR699004_1_3740, NZ_LR699004_1_4203, NZ_LR699004_1_2286, NZ_LR699004_1_3144, NZ_LR699004_1_3149, NZ_LR699004_1_256, NZ_LR699004_1_1337, NZ_LR699004_1_1120, NZ_LR699004_1_1121, NZ_LR699004_1_1122, NZ_LR699004_1_3694, NZ_LR699004_1_3221, NZ_LR699004_1_91, NZ_LR699004_1_3140, NZ_LR699004_1_4506, NZ_LR699004_1_3696, NZ_LR699004_1_4132, NZ_LR699004_1_823, NZ_LR699004_1_4396, NZ_LR699004_1_377, NZ_LR699004_1_3019, NZ_LR699004_1_245, NZ_LR699004_1_1736, NZ_LR699004_1_1842, NZ_LR699004_1_3613, NZ_LR699004_1_229, NZ_LR699004_1_461, NZ_LR699004_1_4250, NZ_LR699004_1_2845, NZ_LR699004_1_3419, NZ_LR699004_1_262, NZ_LR699004_1_4033, NZ_LR699004_1_277, NZ_LR699004_1_4034, NZ_LR699004_1_340, NZ_LR699004_1_3211, NZ_LR699004_1_1281, NZ_LR699004_1_1354, NZ_LR699004_1_661, NZ_LR699004_1_2143, NZ_LR699004_1_3985, NZ_LR699004_1_1442, NZ_LR699004_1_3590, NZ_LR699004_1_4074, NZ_LR699004_1_875, NZ_LR699004_1_2363, NZ_LR699004_1_3889, NZ_LR699004_1_3890, NZ_LR699004_1_3891, NZ_LR699004_1_3892, NZ_LR699004_1_387, NZ_LR699004_1_96, NZ_LR699004_1_2334, NZ_LR699004_1_4427, NZ_LR699004_1_730